Phosphatidylethanolamine Biosynthesis PE(20:4(5Z,8Z,11Z,14Z)/22:5(7Z,10Z,13Z,16Z,19Z)) (SMP0082604, PW083622)

Organism: Bos taurus
Category: Metabolite Pathway / Metabolic
Propagated by homology from SMP0015573

Description:
Phosphatidylethanolamines (PE) are a class of phospholipids that incorporate a phosphoric acid headgroup into a diacylglycerol backbone. They are the second most abundant phospholipid in eukaryotic cell membranes, and contrary to phosphatidylcholine, it is concentrated with phosphatidylserine in the cell membrane's inner leaflet. In the visualization, all enzymes that are dark green in colour are membrane-localized. The first pathway synthesizes phosphatidylethanolamine from ethanolamine via the Kennedy pathway. First, the cytosol-localized enzyme choline/ethanolamine kinase catalyzes the conversion of choline into phosphocholine. Second, choline-phosphate cytidylyltransferase, localized to the endoplasmic reticulum membrane, catalyzes the conversion of phosphocholine to CDP-choline. Last, choline/ethanolaminephosphotransferase catalyzes phosphatidylcholine biosynthesis from CDP-choline. It requires either magnesium or manganese ions as cofactors. Phosphatidylethanolamine is also synthesized from phosphatidylserine at the mitochondrial inner membrane by phosphatidylserine decarboxylase. Phosphatidylserine, itself, is synthesized using a base-exchange reaction with phosphatidylcholine. This reaction is catalyzed by phosphatidylserine synthase which is located in the endoplasmic reticulum membrane.

Proteins:
Phosphatidylserine decarboxylase proenzyme, mitochondrial (PISD, Q58DH2); Ethanolamine-phosphate cytidylyltransferase (PCYT2, Q5EA75); Choline kinase alpha (CHKA, F1MI39); Phosphatidylserine synthase 1 (PTDSS1, Q2KHY9); Ethanolaminephosphotransferase 1 (SELENOI, Q17QM4)

Metabolites:
Adenosine diphosphate; Adenosine triphosphate; CDP-Ethanolamine; Carbon dioxide; Choline; Cytidine monophosphate; Cytidine triphosphate; DG(20:4(5Z,8Z,11Z,14Z)/22:5(7Z,10Z,13Z,16Z,19Z)/0:0); Ethanolamine; Hydrogen Ion; L-Serine; O-Phosphoethanolamine; PC(20:4(5Z,8Z,11Z,14Z)/22:5(7Z,10Z,13Z,16Z,19Z)); PE(20:4(5Z,8Z,11Z,14Z)/22:5(7Z,10Z,13Z,16Z,19Z)); PS(20:4(5Z,8Z,11Z,14Z)/22:5(7Z,10Z,13Z,16Z,19Z)); Pyrophosphate

Reactions and transport:
1. PC(20:4(5Z,8Z,11Z,14Z)/22:5(7Z,10Z,13Z,16Z,19Z)) + L-Serine => Choline + PS(20:4(5Z,8Z,11Z,14Z)/22:5(7Z,10Z,13Z,16Z,19Z)); catalysed by Phosphatidylserine synthase 1 (PTDSS1); EC 2.7.8.-
2. Transport: PS(20:4(5Z,8Z,11Z,14Z)/22:5(7Z,10Z,13Z,16Z,19Z)) [Endoplasmic Reticulum Membrane] => PS(20:4(5Z,8Z,11Z,14Z)/22:5(7Z,10Z,13Z,16Z,19Z)) [Mitochondrial Inner Membrane]
3. PS(20:4(5Z,8Z,11Z,14Z)/22:5(7Z,10Z,13Z,16Z,19Z)) => PE(20:4(5Z,8Z,11Z,14Z)/22:5(7Z,10Z,13Z,16Z,19Z)) + Carbon dioxide; catalysed by Phosphatidylserine decarboxylase proenzyme, mitochondrial (PISD)
4. Transport: PE(20:4(5Z,8Z,11Z,14Z)/22:5(7Z,10Z,13Z,16Z,19Z)) [Endoplasmic Reticulum Membrane] => PE(20:4(5Z,8Z,11Z,14Z)/22:5(7Z,10Z,13Z,16Z,19Z)) [Mitochondrial Inner Membrane]
5. Ethanolamine + Adenosine triphosphate => Adenosine diphosphate + Hydrogen Ion + O-Phosphoethanolamine; catalysed by Choline kinase alpha (CHKA); EC 2.7.1.82
6. Cytidine triphosphate + O-Phosphoethanolamine => CDP-Ethanolamine + Pyrophosphate; catalysed by Ethanolamine-phosphate cytidylyltransferase (PCYT2); EC 2.7.7.14
7. DG(20:4(5Z,8Z,11Z,14Z)/22:5(7Z,10Z,13Z,16Z,19Z)/0:0) + CDP-Ethanolamine => Cytidine monophosphate + PE(20:4(5Z,8Z,11Z,14Z)/22:5(7Z,10Z,13Z,16Z,19Z)); catalysed by Ethanolaminephosphotransferase 1 (SELENOI)

Linked pathways:
Phosphatidylcholine Biosynthesis via PC(20:4(5Z,8Z,11Z,14Z)/22:5(7Z,10Z,13Z,16Z,19Z))

References:
PMID 19393038, PMID 16305752, PMID 6859873